Aminobenzoate degradation in Fervidobacterium pennivorans (strain DSM 9078 / Ven5)
Subsystem of Path2Models BMID000000141569, a genome-scale metabolic model of Fervidobacterium pennivorans (strain DSM 9078 / Ven5). It holds 4 reactions and 5 genes.
The model assigns no subsystems; reactions are grouped by the KEGG pathway of their KEGG reaction, so a group may be only a fragment of its pathway. Arrows are two-way because the pipeline did not curate directions.

reaction | equation | compartment | EC | gene rule | PMID
4-Nitrophenyl phosphate phosphohydrolase | H2O + 4-nitrophenyl phosphate <=> H(+) + 4-nitrophenolate + phosphate | intracellular | 3.1.3.1, 3.1.3.2, 3.1.3.41 | Ferpe_2003 | -
Benzoyl phosphate phosphohydrolase | H2O + Benzoyl phosphate <=> 2 H(+) + benzoate + phosphate | intracellular | 3.6.1.7 | Ferpe_1657 | -
Acylamide aminohydrolase | H2O + benzamide <=> NH4(+) + benzoate | intracellular | 3.5.1.13, 3.5.1.4, 3.5.5.1 | Ferpe_0150 or Ferpe_0733 | -
3-hydroxy-5-oxohexanoyl-CoA:acetate CoA-transferase | acetate + 3-hydroxy-5- oxohexanoyl-CoA <=> acetyl-CoA(4-) + 3-hydroxy-5-oxohexanoate | intracellular | 2.8.3.-, 2.8.3.8 | Ferpe_0536 | -